AGORA2 Klebsiella pneumoniae KCTC 2242: Phenylalanine metabolism
Organism: Klebsiella pneumoniae KCTC 2242
28 reactions and 51 genes.
Reactions are grouped by the subsystem they have in other AGORA2 strains.

reaction | equation | compartment | EC | gene rule | PMID
3HCINNMH: 3-hydroxycinnamate hydroxylase | 3-hydroxycinnamic acid + proton + Nicotinamide adenine dinucleotide - reduced + O2 -> 2,3-dihydroxicinnamic acid + Water + Nicotinamide adenine dinucleotide | cytoplasm | 1.14.13.- | KPN2242_RS14130 | -
DHCINDO: 2,3-dihydroxycinnamate 1,2-dioxygenase | 2,3-dihydroxicinnamic acid + O2 -> proton + 2-hydroxy-6-ketononatrienedioate | cytoplasm | 1.13.11.16 | KPN2242_RS14125 | -
HKNTDH: 2-hydroxy-6-ketononotrienedioate hydrolase | Water + 2-hydroxy-6-ketononatrienedioate -> Fumarate + proton + 2-Oxopent-4-enoate | cytoplasm | 3.7.1.14 | KPN2242_RS14120 or KPN2242_RS19790 | -
OP4ENH: 2-oxopent-4-enoate hydratase | Water + 2-Oxopent-4-enoate -> 4-Hydroxy-2-oxopentanoate | cytoplasm | 4.2.1.80 | KPN2242_RS14115 or WP_004898798.1 | -
HOPNTAL: 4-hydroxy-2-oxopentanoate aldolase | 4-Hydroxy-2-oxopentanoate -> Acetaldehyde + Pyruvate | cytoplasm | 4.1.3.39 | KPN2242_RS14105 or WP_004898794.1 or WP_004898794.1 or KPN2242_RS14105 | -
3HPPPNH: 3-(3-hydroxy-phenyl)propionate hydroxylase | 3-(3-hydroxy-phenyl)propionate + proton + Nicotinamide adenine dinucleotide - reduced + O2 -> 3-(2,3-Dihydroxyphenyl)propanoate + Water + Nicotinamide adenine dinucleotide | cytoplasm | 1.14.13.- | KPN2242_RS14130 | -
HPPPNDO: 2,3-dihydroxypheylpropionate 1,2-dioxygenase | 3-(2,3-Dihydroxyphenyl)propanoate + O2 -> proton + 2-Hydroxy-6-oxonona-2,4-diene-1,9-dioate | cytoplasm | 1.13.11.16 | KPN2242_RS14125 | -
HKNDDH: 2-hydroxy-6-ketonona-2,4-dienedioic acid hydrolase | Water + 2-Hydroxy-6-oxonona-2,4-diene-1,9-dioate -> proton + 2-Oxopent-4-enoate + Succinate | cytoplasm | 3.7.1.- | KPN2242_RS14120 or KPN2242_RS19790 | -
DDPA: 3-deoxy-D-arabino-heptulosonate 7-phosphate synthetase | D-Erythrose 4-phosphate + Water + Phosphoenolpyruvate -> 2-Dehydro-3-deoxy-D-arabino-heptonate 7-phosphate + hydrogenphosphate | cytoplasm | 4.1.2.15 | unknown genes and (KPN2242_RS14365 or KPN2242_RS18480 or KPN2242_RS07005) | -
DHQS: 3-dehydroquinate synthase | 2-Dehydro-3-deoxy-D-arabino-heptonate 7-phosphate -> 3-Dehydroquinate + hydrogenphosphate | cytoplasm | 4.2.3.4 | WP_004901056.1 or KPN2242_RS22800 | -
DHQTi: 3-dehydroquinate dehydratase, irreversible | 3-Dehydroquinate -> 3-Dehydroshikimate + Water | cytoplasm | 4.2.1.10 | KPN2242_RS02975 or KPN2242_RS22300 or WP_004174104.1 | -
SHK3Dr: shikimate dehydrogenase | 3-Dehydroshikimate + proton + Nicotinamide adenine dinucleotide phosphate - reduced <-> Nicotinamide adenine dinucleotide phosphate + Shikimate | cytoplasm | 1.1.1.25 | KPN2242_RS22395 or KPN2242_RS14160 or KPN2242_RS04595 or KPN2242_RS02985 or WP_004178747.1 or WP_004175664.1 or WP_004221827.1 or KPN2242_RS00050 or WP_002888460.1 or WP_004900954.1 | -
SHKK: shikimate kinase | ATP + Shikimate -> ADP + proton + Shikimate 5-phosphate | cytoplasm | 2.7.1.71 | KPN2242_RS22805 or WP_002890276.1 or KPN2242_RS04310 or WP_002920267.1 | -
PSCVT: 3-phosphoshikimate 1-carboxyvinyltransferase | Phosphoenolpyruvate + Shikimate 5-phosphate <-> 5-O-(1-Carboxyvinyl)-3-phosphoshikimate + hydrogenphosphate | cytoplasm | 2.5.1.19 | KPN2242_RS08170 | -
CHORS: chorismate synthase | 5-O-(1-Carboxyvinyl)-3-phosphoshikimate -> chorismate + hydrogenphosphate | cytoplasm | 4.2.3.5 | KPN2242_RS17420 or WP_002913342.1 | -
CHORM: chorismate mutase | chorismate -> Prephenate | cytoplasm | 5.4.99.5 | - | -
LAGAT: L-arogenate aminotransferase | L-Arogenate + 2-Oxoglutarate <-> L-glutamate + Prephenate | cytoplasm | - | KPN2242_RS21525 | -
PHETA1: Phenylalanine Transaminase | 2-Oxoglutarate + L-phenylalanine <-> L-glutamate + keto-phenylpyruvate | cytoplasm | 2.6.1.1, 2.6.1.42, 2.6.1.5, 2.6.1.57, 2.6.1.58, 2.6.1.9 | KPN2242_RS10440 or KPN2242_RS00260 or (unknown gene and (WP_004149000.1 or KPN2242_RS16140)) | -
LARGNAT: L-arogenate:2-oxoglutarate aminotransferase | L-Arogenate + Oxaloacetate <-> L-aspartate + Prephenate | cytoplasm | 2.6.1.57 | KPN2242_RS00260 or KPN2242_RS10440 or KPN2242_RS09700 or KPN2242_RS10755 | -
PPNDH: prephenate dehydratase | proton + Prephenate -> Carbon dioxide + Water + keto-phenylpyruvate | cytoplasm | 4.2.1.51 | KPN2242_RS18465 or WP_020803748.1 | -
QUI5OR: Quinate:NAD+ 5-oxidoreductase | Nicotinamide adenine dinucleotide + Quinate <-> 3-Dehydroquinate + proton + Nicotinamide adenine dinucleotide - reduced | cytoplasm | - | WP_004898584.1 | -
DHLPHEOR: 3,4-dihydroxy-L-phenylalanine:oxygen oxidoreductase (deaminating) | 2 L-dopa <-> 2 3-(4-hydroxyphenyl)pyruvate + 2 Ammonium | cytoplasm | - | WP_023316843.1 | -
MELTOX: Melilotate 3-monooxygenase | proton + Melilotate + Nicotinamide adenine dinucleotide - reduced + O2 -> 3-(2,3-Dihydroxyphenyl)propanoate + Water + Nicotinamide adenine dinucleotide | cytoplasm | 1.14.13.4 | KPN2242_RS14130 | -
PHYCBOXL: L-Phenylalanine Carboxy-Lyase | proton + L-phenylalanine -> Carbon dioxide + 2-phenylethanamine | cytoplasm | 4.1.1.28, 4.1.1.53 | KPN2242_RS25330 or WP_004181636.1 | -
PhAL: L-Phenylalanine ammonia-lyase | L-phenylalanine <-> trans-Cinnamate + Ammonium | cytoplasm | - | WP_004223753.1 or KPN2242_RS07175 | -
QUIDH: Quinate:pyrroloquinoline-quinone 5-oxidoreductase | Pyrroloquinoline-quinone + Quinate -> 3-Dehydroquinate + Reduced pyrroloquinoline-quinone | cytoplasm | 1.1.99.25 | KPN2242_RS13210 | -
r0545: Phenylacetaldehyde:NAD+ Oxidoreductase Phenylalanine Metabolism Styrene Degradation | Water + Nicotinamide adenine dinucleotide + phenylacetaldehyde -> 2 proton + Nicotinamide adenine dinucleotide - reduced + phenylacetate | cytoplasm | 1.2.1.5 | KPN2242_RS10555 | -
PACCOAL: Phenylacetate Coenzyme A Ligase | ATP + Coenzyme A + phenylacetate -> AMP + phenylacetyl-CoA(4-) + Diphosphate | cytoplasm | 6.2.1.30 | KPN2242_RS10680 | -

Genes: KPN2242_RS14130, KPN2242_RS17420, WP_002913342.1, KPN2242_RS14365, KPN2242_RS18480, KPN2242_RS07005, KPN2242_RS14125, WP_023316843.1, WP_004901056.1, KPN2242_RS22800, KPN2242_RS02975, KPN2242_RS22300, WP_004174104.1, KPN2242_RS14120, KPN2242_RS19790, KPN2242_RS14105, WP_004898794.1, KPN2242_RS21525, KPN2242_RS00260, KPN2242_RS10440, KPN2242_RS09700, KPN2242_RS10755, KPN2242_RS14115, WP_004898798.1, KPN2242_RS10680, WP_004149000.1, KPN2242_RS16140, KPN2242_RS25330, WP_004181636.1, KPN2242_RS18465, WP_020803748.1, KPN2242_RS08170, WP_004223753.1, KPN2242_RS07175, WP_004898584.1, KPN2242_RS13210, KPN2242_RS22395, KPN2242_RS14160, KPN2242_RS04595, KPN2242_RS02985, WP_004178747.1, WP_004175664.1, WP_004221827.1, KPN2242_RS00050, WP_002888460.1, WP_004900954.1, KPN2242_RS22805, WP_002890276.1, KPN2242_RS04310, WP_002920267.1, KPN2242_RS10555